Path2Models BMID000000140921: Carbon fixation pathways in prokaryotes
Organism: Pediococcus claussenii (strain ATCC BAA-344 / DSM 14800 / JCM 18046 / KCTC 3811 / P06)
12 reactions and 21 genes.
The model assigns no subsystems; reactions are grouped by the KEGG pathway of their KEGG reaction, so a group may be only a fragment of its pathway. Arrows are two-way because the pipeline did not curate directions.

- CoA + acetoacetyl-CoA(4-) <-> 2 acetyl-CoA(4-) in the intracellular. Acetyl-CoA:acetyl-CoA C-acetyltransferase (EC 2.3.1.16, 2.3.1.9), encoded by PECL_1606.
- CoA + acetyl phosphate(2-) <-> acetyl-CoA(4-) + phosphate in the intracellular. acetyl-CoA:phosphate acetyltransferase (EC 2.3.1.8), encoded by PECL_462.
- H(+) + malonyl-CoA(5-) + ADP + phosphate <-> acetyl-CoA(4-) + ATP + bicarbonate in the intracellular. Acetyl-CoA:carbon-dioxide ligase (ADP-forming) (EC 6.4.1.2), encoded by PECL_110 or PECL_112 or PECL_113 or PECL_114 or PECL_365 or PECL_366 or PECL_367 or PECL_368.
- pyruvate + ATP + bicarbonate <-> H(+) + oxaloacetate + ADP + phosphate in the intracellular. Pyruvate:carbon-dioxide ligase (ADP-forming) (EC 6.4.1.1), encoded by PECL_76.
- CoA + citrate + ATP <-> acetyl-CoA(4-) + oxaloacetate + ADP + phosphate in the intracellular. acetyl-CoA:oxaloacetate C-acetyltransferase [(pro-S)-carboxymethyl-forming, ADP-phosphorylating] (EC 2.3.3.8, 4.1.3.6), encoded by PECL_254 or PECL_255 or PECL_256.
- H(+) + CO(2) + reduced ferredoxin + acetyl-CoA(4-) <-> CoA + oxidized ferredoxin + pyruvate in the intracellular. pyruvate:ferredoxin 2-oxidoreductase (CoA-acetylating) (EC 1.2.7.-, 1.2.7.1), encoded by PECL_236.
- H2O + pyruvate + ATP <-> 2 H(+) + AMP + phosphoenolpyruvate + phosphate in the intracellular. ATP:pyruvate,water phosphotransferase (EC 2.7.9.2), encoded by PECL_894.
- acetyl phosphate(2-) + ADP <-> acetate + ATP in the intracellular. ATP:acetate phosphotransferase (EC 2.7.2.1, 2.7.2.15), encoded by PECL_1368 or PECL_461.
- H(+) + NADH(2-) + (6R)-5,10-methylenetetrahydrofolate <-> 5-methyltetrahydrofolate(2-) + NAD(+) in the intracellular. 5-methyltetrahydrofolate:NAD+ oxidoreductase (EC 1.5.1.20), encoded by PECL_307.
- (6R)-5,10-methylenetetrahydrofolate + NADP(+) <-> (6R)-5,10-methenyltetrahydrofolate + NADPH in the intracellular. 5,10-methylenetetrahydrofolate:NADP+ oxidoreductase (EC 1.5.1.5), encoded by PECL_1063.
- H2O + (6R)-5,10-methenyltetrahydrofolate <-> H(+) + 10-formyltetrahydrofolate(2-) in the intracellular. 5,10-Methenyltetrahydrofolate 5-hydrolase (decyclizing) (EC 3.5.4.9, 6.3.4.3), encoded by PECL_1063.
- ATP + formate + (6S)-5,6,7,8-tetrahydrofolate <-> 10-formyltetrahydrofolate(2-) + ADP + phosphate in the intracellular. Formate:tetrahydrofolate ligase (ADP-forming) (EC 3.5.4.9, 6.3.4.3), encoded by PECL_1010.

Genes: PECL_76, PECL_1606, PECL_462, PECL_1368, PECL_461, PECL_110, PECL_112, PECL_113, PECL_114, PECL_365, PECL_366, PECL_367, PECL_368, PECL_307, PECL_1063, PECL_1010, PECL_236, PECL_894, PECL_254, PECL_255, PECL_256